One subsystem of MGYG000316505.gff (ParkinsonLab/ChickenGIT_modeling), a genome-scale metabolic model of an organism or community that the file does not name: 3 reactions and 1 gene.

- Phosphate + Deoxyguanosine <=> deoxyribose-1-phosphate + Guanine in the cytosol. Deoxyguanosine:orthophosphate ribosyltransferase (EC 2.4.2.2, 2.4.2.4), encoded by MGYG000316505_22_8935_10233. KEGG R01969; MetaNetX MNXR103346.
- Phosphate + Deoxyuridine <=> Uracil + deoxyribose-1-phosphate in the cytosol. deoxyuridine:orthophosphate 2-deoxy-D-ribosyltransferase (EC 2.4.2.2, 2.4.2.4), encoded by MGYG000316505_22_8935_10233. KEGG R02484; MetaNetX MNXR97818.
- Phosphate + Deoxyinosine <=> deoxyribose-1-phosphate + HYXN in the cytosol. Deoxyinosine:orthophosphate ribosyltransferase (EC 2.4.2.2, 2.4.2.4), encoded by MGYG000316505_22_8935_10233. KEGG R02748; MetaNetX MNXR103348.

Subsystem: adenine and adenosine salvage III